Purine catabolism in Campylobacter jejuni subsp jejuni HB93 13
Subsystem of AGORA2 Campylobacter jejuni subsp jejuni HB93 13, a genome-scale metabolic model of Campylobacter jejuni subsp jejuni HB93 13, version 2.01. It holds 11 reactions and 7 genes.

1. 5aizc decarboxylase (5AIZCDC), EC 4.1.1.21
   5-amino-1-(5-phospho-D-ribosyl)imidazole-4-carboxylate + H+ -> 5-amino-1-(5-phospho-D-ribosyl)imidazole + CO2  (cytosol)
   Genes: (CJJHB9313_RS03575 and unknown gene) or CJJHB9313_RS03575
   MetaNetX MNXR81638

2. 5-Hydroxyisourate amidohydrolase (5HISAH)
   5-Hydroxyisourate + H2O <-> 5-Hydroxy-2-oxo-4-ureido-2,5-dihydro-1H-imidazole-5-carboxylate + H+  (cytosol)
   Genes: CJJHB9313_RS01950 or WP_002857387.1 or WP_002856548.1

3. adenosine hydrolase (ADNUC), EC 3.2.2.8
   Adenosine + H2O -> Adenine + D-ribose  (cytosol)
   Genes: CJJHB9313_RS01560
   MetaNetX MNXR68287

4. Purine-Nucleoside Phosphorylase (Deoxyadenosine) (PUNP2), EC 2.4.2.1
   2-deoxyadenosine + phosphate <-> 2-Deoxy-D-ribose 1-phosphate + Adenine  (cytosol)
   Genes: WP_002855603.1
   Rhea 27745; KEGG R02557; MetaNetX MNXR103344

5. Purine-Nucleoside Phosphorylase (Deoxyguanosine) (PUNP4), EC 2.4.2.1, 2.4.2.4
   Deoxyguanosine + phosphate <-> 2-Deoxy-D-ribose 1-phosphate + Guanine  (cytosol)
   Genes: WP_002855603.1
   Rhea 27741; KEGG R01969; MetaNetX MNXR103346

6. Purine-Nucleoside Phosphorylase (Deoxyinosine) (PUNP6), EC 2.4.2.1, 2.4.2.4
   Deoxyinosine + phosphate <-> 2-Deoxy-D-ribose 1-phosphate + Hypoxanthine  (cytosol)
   Genes: WP_002855603.1
   Rhea 27753; KEGG R02748; MetaNetX MNXR103348

7. Purine-Nucleoside Phosphorylase (Inosine) (PUNP5), EC 2.4.2.1, 2.4.2.15
   Inosine + phosphate <-> Hypoxanthine + alpha-D-Ribose 1-phosphate  (cytosol)
   Genes: WP_002855603.1
   Rhea 27649; KEGG R01863; MetaNetX MNXR103347

8. Purine nucleoside:orthophosphate ribosyltransferase (PNSDOPRT)
   Nebularine + phosphate <-> Purine + alpha-D-Ribose 1-phosphate  (cytosol)
   Genes: WP_002855603.1

9. Purine-Nucleoside Phosphorylase (Guanosine) (PUNP3), EC 2.4.2.1, 2.4.2.15
   Guanosine + phosphate <-> Guanine + alpha-D-Ribose 1-phosphate  (cytosol)
   Genes: WP_002855603.1
   Rhea 13236; KEGG R02147; MetaNetX MNXR103345

10. 5-Ureido-4-imidazole carboxylate hydrolase (UICH)
   5-Ureido-4-imidazole carboxylate + H2O + 2 H+ <-> 4-Amino-5-imidazolecarboxylic acid + CO2 + Ammonium  (cytosol)
   Genes: CJJHB9313_RS04680

11. Ureidoglycine aminohydrolase (URDGLYAH), EC 3.5.3.26
   H2O + Ureidoglycine <-> Ammonium + (-)-Ureidoglycolate  (cytosol)
   Genes: CJJHB9313_RS04680
   MetaNetX MNXR84385

Genes: CJJHB9313_RS03575, CJJHB9313_RS01950, WP_002857387.1, WP_002856548.1, CJJHB9313_RS01560, WP_002855603.1, CJJHB9313_RS04680